AGORA2 Enterococcus faecalis B4008: Valine, leucine, and isoleucine metabolism
Organism: Enterococcus faecalis B4008
14 reactions and 7 genes.

reaction | equation | compartment | EC | gene rule | PMID
2MEBCOADH: (S)-2-methylbutanoyl-CoA:enzyme N6-(dihydrolipoyl)lysine S-(2-methylbutanoyl)transferase | 2-methylbutanoyl-CoA(4-) + dihydrolipoamide <=> S-(2-Methylbutanoyl)-dihydrolipoamide + CoA | cytosol | 2.3.1.168 | SQ5_RS11295 | -
3MEBCOADH: 3-methylbutanoyl-CoA:enzyme N6-(dihydrolipoyl)lysine | dihydrolipoamide + Isovaleryl-CoA <=> S-(2-Methylbutanoyl)-dihydrolipoamide + CoA | cytosol | 2.3.1.168 | SQ5_RS11295 | -
LPAMMBT2 | 2-Methyl-1-hydroxybutyl-TPP + lipoamide <=> S-(2-Methylbutanoyl)-dihydrolipoamide + Thiamine diphosphate | cytosol | 1.2.4.4 | SQ5_RS11305 and SQ5_RS11300 | -
3MOBDC2: Branched-chain alpha-keto acid dehydrogenase, E1 component, beta subunit (EC 1.2.4.4) | 3-methyl-2-oxobutanoate + H+ + Thiamine diphosphate => 2-Methyl-1-hydroxypropyl-TPP + CO2 | cytosol | 1.2.4.4 | SQ5_RS11300 and SQ5_RS11305 | -
LPAMMPT | 2-Methyl-1-hydroxypropyl-TPP + lipoamide <=> S-(2-Methylpropanoyl)-dihydrolipoamide + Thiamine diphosphate | cytosol | 1.2.4.4 | SQ5_RS11300 and SQ5_RS11305 | -
DHLCOALT: 2-methylpropanoyl-coa[c]:enzyme N6-(dihydrolipoyl)lysine | dihydrolipoamide + isobutyryl-CoA(4-) <=> S-(2-Methylpropanoyl)-dihydrolipoamide + CoA | cytosol | 2.3.1.168 | SQ5_RS11295 | -
3MOPDC2: 3 methyl 2 oxopentanoate decarboxylase | 3-methyl-2-oxopentanoate + H+ + Thiamine diphosphate => 2-Methyl-1-hydroxybutyl-TPP + CO2 | cytosol | 1.2.4.4 | SQ5_RS11305 and SQ5_RS11300 | -
4MOPDC2: 4-methyl-2-oxopentanoate decarboxylase | 4-methyl-2-oxopentanoate + H+ + Thiamine diphosphate => 3-Methyl-1-hydroxybutyl-TPP + CO2 | cytosol | 1.2.4.4 | SQ5_RS11305 and SQ5_RS11300 | -
LPAMMBT | 3-Methyl-1-hydroxybutyl-TPP + lipoamide <=> S-(3-Methylbutanoyl)-dihydrolipoamide + Thiamine diphosphate | cytosol | 1.2.4.4 | SQ5_RS11300 and SQ5_RS11305 | -
ACLS_a: pyruvatethiamin diphosphate acetaldehydetransferase | H+ + Pyruvate + Thiamine diphosphate => CO2 + Hydroxy ethyl Thiamin diphosphate | cytosol | 2.2.1.6 | SQ5_RS09155 or (SQ5_RS09850 and SQ5_RS09845) | -
LPAMS: Lipoamide synthase | S-Acetyldihydrolipoamide + Thiamine diphosphate => Hydroxy ethyl Thiamin diphosphate + lipoamide | cytosol | 1.2.4.1 | SQ5_RS09850 and SQ5_RS09845 | -
ILETA: Isoleucine Transaminase | 2-Oxoglutarate + L-isoleucine <=> 3-methyl-2-oxopentanoate + L-glutamate | cytosol | 2.6.1.42 | 1157399.3.1814_18.peg | -
LEUTA: Leucine Transaminase | 2-Oxoglutarate + L-leucine <=> 4-methyl-2-oxopentanoate + L-glutamate | cytosol | 2.6.1.42, 2.6.1.6, 2.6.1.67 | 1157399.3.1814_18.peg | -
VALTA: Valine Transaminase | 2-Oxoglutarate + L-valine <=> 3-methyl-2-oxobutanoate + L-glutamate | cytosol | 2.6.1.42, 2.6.1.6 | 1157399.3.1814_18.peg | -